seed_model_SEED_model (FarukEfe/McMasterU-iGEM-2025-Modelling): suberin monomers biosynthesis
Organism: an organism or community that the file does not name
6 reactions.
The model file names no subsystems; reactions are grouped by the subsystem or pathway that their identifiers have in BiGG, VMH, KEGG or MetaCyc, so a group may be only a fragment of its pathway.

- Feruloyl-CoA + Tyramine -> CoA + H+ + N-Feruloyltyramine in the cytosol_0. Feruloyl-CoA:tyramine N-(hydroxycinnamoyl)transferase (EC 2.3.1.110), encoded by unknown gene.
- H2O + cis-octadec-9-enoyl-coa -> CoA + H+ + Oleate in the peroxisome_0. acyl-coa thiolase (c18:1(c9)) (EC 3.1.2.-, 3.1.2.2), encoded by unknown gene.
- NADPH + O2 + H+ + 4-Coumarate -> H2O + NADP + Caffeate in the cytosol_0. RXN-1103, encoded by unknown gene.
- NADPH + O2 + H+ + 4-Coumarate -> H2O + NADP + Caffeate in the endoplasmic_Reticulum_0. RXN-1103, encoded by unknown gene.
- NADP + (9Z)-18-hydroxyoctadec-9-enoate <-> NADPH + H+ + 18-Oxooleate in the cytosol_0. RXN-2121 (EC 1.1.1.-), encoded by unknown gene.
- H2O + NADP + 18-Oxooleate <-> NADPH + 2 H+ + 1,18-9Z-octadecenedioic acid in the cytosol_0. RXN-2122 (EC 1.2.1.-), encoded by unknown gene.